Reactions with no subsystem in Shewanella amazonensis SB2B (part 2 of 2)
Subsystem of KBase model GCF_000015245.1, a genome-scale metabolic model of Shewanella amazonensis SB2B. It holds 200 reactions and 184 genes.

98. 15-methyl-3-oxo-hexa-decanoyl-ACP:NADP+ oxidoreductase (rxn05405_c0), EC 1.1.1.0
   NADPH + H+ + 15-methyl-3-oxo-hexa-decanoyl-ACP <-> NADP + 15-methyl-3-hydroxy-hexa-decanoyl-ACP  (cytosol)
   Genes: SAMA_RS10340 and SAMA_RS11790

99. 15-methyl-3-hydroxy-hexa-decanoyl-ACP hydro-lyase (rxn05406_c0), EC 4.2.1.0
   15-methyl-3-hydroxy-hexa-decanoyl-ACP -> H2O + 15-methyl-trans-hexa-dec-2-enoyl-ACP  (cytosol)

100. 15-methyl-trans-hexa-dec-2-enoyl-ACP:NADP+ oxidoreductase (A-specific) (rxn05407_c0), EC 1.3.1.0
   NADPH + H+ + 15-methyl-trans-hexa-dec-2-enoyl-ACP -> NADP + 15-methyl-hexa-decanoyl-ACP  (cytosol)

101. 4-methyl-3-oxo-pentanoyl-ACP:NADP+ oxidoreductase (rxn05410_c0), EC 1.1.1.0
   NADPH + H+ + 4-methyl-3-oxo-pentanoyl-ACP <-> NADP + 4-methyl-3-hydroxy-pentanoyl-ACP  (cytosol)
   Genes: SAMA_RS10340 and SAMA_RS11790

102. 4-methyl-3-oxo-hexanoyl-ACP:NADP+ oxidoreductase (rxn05360_c0), EC 1.1.1.0
   NADPH + H+ + 4-methyl-3-oxo-hexanoyl-ACP <-> NADP + 4-methyl-3-hydroxy-hexanoyl-ACP  (cytosol)
   Genes: SAMA_RS11790 and SAMA_RS10340

103. 4-methyl-3-hydroxy-hexanoyl-ACP hydro-lyase (rxn05361_c0), EC 4.2.1.0
   4-methyl-3-hydroxy-hexanoyl-ACP -> H2O + 4-methyl-trans-hex-2-enoyl-ACP  (cytosol)

104. 4-methyl-trans-hex-2-enoyl-ACP:NADP+ oxidoreductase (A-specific) (rxn05362_c0), EC 1.3.1.0
   NADPH + H+ + 4-methyl-trans-hex-2-enoyl-ACP -> NADP + 4-methyl-hexanoyl-ACP  (cytosol)

105. 4-methyl-hexanoyl-ACP:malonyl-[acyl-carrier-protein] C-acyltransferase (decarboxylating) (rxn05363_c0), EC 2.3.1.0
   Malonyl-acyl-carrierprotein- + 4-methyl-hexanoyl-ACP -> CO2 + ACP + 6-methyl-3-oxo-octanoyl-ACP  (cytosol)
   Genes: SAMA_RS10350 and SAMA_RS07940 and SAMA_RS10330

106. 6-methyl-3-oxo-octanoyl-ACP:NADP+ oxidoreductase (rxn05364_c0), EC 1.1.1.0
   NADPH + H+ + 6-methyl-3-oxo-octanoyl-ACP <-> NADP + 6-methyl-3-hydroxy-octanoyl-ACP  (cytosol)
   Genes: SAMA_RS11790 and SAMA_RS10340

107. 6-methyl-3-hydroxy-octanoyl-ACP hydro-lyase (rxn05365_c0), EC 4.2.1.0
   6-methyl-3-hydroxy-octanoyl-ACP -> H2O + 6-methyl-trans-oct-2-enoyl-ACP  (cytosol)

108. 6-methyl-trans-oct-2-enoyl-ACP:NAD+ oxidoreductase (A-specific) (rxn05434_c0), EC 1.3.1.0
   NADH + H+ + 6-methyl-trans-oct-2-enoyl-ACP -> NAD + 6-methyl-octanoyl-ACP  (cytosol)

109. 6-methyl-octanoyl-ACP:malonyl-[acyl-carrier-protein] C-acyltransferase (decarboxylating) (rxn05367_c0), EC 2.3.1.0
   Malonyl-acyl-carrierprotein- + 6-methyl-octanoyl-ACP -> CO2 + ACP + 8-methyl-3-oxo-decanoyl-ACP  (cytosol)
   Genes: SAMA_RS10350 and SAMA_RS07940 and SAMA_RS10330

110. 8-methyl-3-oxo-decanoyl-ACP:NADP+ oxidoreductase (rxn05368_c0), EC 1.1.1.0
   NADPH + H+ + 8-methyl-3-oxo-decanoyl-ACP <-> NADP + 8-methyl-3-hydroxy-decanoyl-ACP  (cytosol)
   Genes: SAMA_RS10340 and SAMA_RS11790

111. 8-methyl-3-hydroxy-decanoyl-ACP hydro-lyase (rxn05369_c0), EC 4.2.1.0
   8-methyl-3-hydroxy-decanoyl-ACP -> H2O + 8-methyl-trans-dec-2-enoyl-ACP  (cytosol)

112. 8-methyl-trans-dec-2-enoyl-ACP:NAD+ oxidoreductase (A-specific) (rxn05435_c0), EC 1.3.1.0
   NADH + H+ + 8-methyl-trans-dec-2-enoyl-ACP -> NAD + 8-methyl-decanoyl-ACP  (cytosol)

113. 8-methyl-decanoyl-ACP:malonyl-[acyl-carrier-protein] C-acyltransferase (decarboxylating) (rxn05371_c0), EC 2.3.1.0
   Malonyl-acyl-carrierprotein- + 8-methyl-decanoyl-ACP -> CO2 + ACP + 10-methyl-3-oxo-dodecanoyl-ACP  (cytosol)
   Genes: SAMA_RS10350 and SAMA_RS07940 and SAMA_RS10330

114. 10-methyl-3-oxo-dodecanoyl-ACP:NADP+ oxidoreductase (rxn05372_c0), EC 1.1.1.0
   NADPH + H+ + 10-methyl-3-oxo-dodecanoyl-ACP <-> NADP + 10-methyl-3-hydroxy-dodecanoyl-ACP  (cytosol)
   Genes: SAMA_RS10340 and SAMA_RS11790

115. 10-methyl-3-hydroxy-dodecanoyl-ACP hydro-lyase (rxn05373_c0), EC 4.2.1.0
   10-methyl-3-hydroxy-dodecanoyl-ACP -> H2O + 10-methyl-trans-dodec-2-enoyl-ACP  (cytosol)

116. 10-methyl-trans-dodec-2-enoyl-ACP:NADP+ oxidoreductase (A-specific) (rxn05374_c0), EC 1.3.1.0
   NADPH + H+ + 10-methyl-trans-dodec-2-enoyl-ACP -> NADP + 10-methyl-dodecanoyl-ACP  (cytosol)

117. 10-methyl-dodecanoyl-ACP:malonyl-[acyl-carrier-protein] C-acyltransferase (decarboxylating) (rxn05375_c0), EC 2.3.1.0
   Malonyl-acyl-carrierprotein- + 10-methyl-dodecanoyl-ACP -> CO2 + ACP + 12-methyl-3-oxo-tetra-decanoyl-ACP  (cytosol)
   Genes: SAMA_RS10350 and SAMA_RS07940 and SAMA_RS10330

118. 12-methyl-3-oxo-tetra-decanoyl-ACP:NADP+ oxidoreductase (rxn05376_c0), EC 1.1.1.0
   NADPH + H+ + 12-methyl-3-oxo-tetra-decanoyl-ACP <-> NADP + 12-methyl-3-hydroxy-tetra-decanoyl-ACP  (cytosol)
   Genes: SAMA_RS11790 and SAMA_RS10340

119. 12-methyl-3-hydroxy-tetra-decanoyl-ACP hydro-lyase (rxn05377_c0), EC 4.2.1.0
   12-methyl-3-hydroxy-tetra-decanoyl-ACP -> H2O + 12-methyl-trans-tetra-dec-2-enoyl-ACP  (cytosol)

120. 12-methyl-trans-tetra-dec-2-enoyl-ACP:NAD+ oxidoreductase (A-specific) (rxn05437_c0), EC 1.3.1.0
   NADH + H+ + 12-methyl-trans-tetra-dec-2-enoyl-ACP -> NAD + 12-methyl-tetra-decanoyl-ACP  (cytosol)

121. 12-methyl-tetra-decanoyl-ACP:malonyl-[acyl-carrier-protein] C-acyltransferase (decarboxylating) (rxn05379_c0), EC 2.3.1.0
   Malonyl-acyl-carrierprotein- + 12-methyl-tetra-decanoyl-ACP -> CO2 + ACP + 14-methyl-3-oxo-hexa-decanoyl-ACP  (cytosol)
   Genes: SAMA_RS10350 and SAMA_RS07940 and SAMA_RS10330

122. 14-methyl-3-oxo-hexa-decanoyl-ACP:NADP+ oxidoreductase (rxn05380_c0), EC 1.1.1.0
   NADPH + H+ + 14-methyl-3-oxo-hexa-decanoyl-ACP <-> NADP + 14-methyl-3-hydroxy-hexa-decanoyl-ACP  (cytosol)
   Genes: SAMA_RS11790 and SAMA_RS10340

123. 14-methyl-3-hydroxy-hexa-decanoyl-ACP hydro-lyase (rxn05381_c0), EC 4.2.1.0
   14-methyl-3-hydroxy-hexa-decanoyl-ACP -> H2O + 14-methyl-trans-hexa-dec-2-enoyl-ACP  (cytosol)

124. 14-methyl-trans-hexa-dec-2-enoyl-ACP:NADP+ oxidoreductase (A-specific) (rxn05382_c0), EC 1.3.1.0
   NADPH + H+ + 14-methyl-trans-hexa-dec-2-enoyl-ACP -> NADP + 14-methyl-hexa-decanoyl-ACP  (cytosol)

125. citrate hydroxymutase (rxn00973_c0), EC 4.2.1.3
   Citrate <-> Isocitrate  (cytosol)
   Genes: SAMA_RS02075

126. DNA replication (rxn13783_c0)
   -> DNA replication  (cytosol)
   Genes: SAMA_RS13500 and SAMA_RS07875 and SAMA_RS11110 and SAMA_RS10650 and SAMA_RS07885 and SAMA_RS00060 and SAMA_RS04320 and SAMA_RS15890 and SAMA_RS15880 and SAMA_RS02265 and SAMA_RS00055 and SAMA_RS02395 and SAMA_RS11105 and SAMA_RS00070 and SAMA_RS09025 and SAMA_RS06045 and SAMA_RS06905 and SAMA_RS02760

127. rxn12008 (rxn12008_c0), EC 2.5.1.-
   Isopentenyldiphosphate + all-trans-Heptaprenyl diphosphate -> PPi + H+ + Farnesylfarnesylgeraniol  (cytosol)
   Genes: SAMA_RS14785

128. aminopeptidase (rxn12637_c0), EC 3.4.13.18
   H2O + gly-asp-L <-> Glycine + L-Aspartate  (cytosol)
   Genes: SAMA_RS05965 or (SAMA_RS04170 and SAMA_RS03275) or (SAMA_RS15235 and SAMA_RS08260) or SAMA_RS13145 or SAMA_RS08450 or SAMA_RS04105 or (SAMA_RS08450 and SAMA_RS12500)

129. Gly-Phe aminopeptidase (rxn12846_c0), EC 3.4.11.2
   H2O + Gly-Phe <-> Glycine + L-Phenylalanine  (cytosol)
   Genes: SAMA_RS05965 or (SAMA_RS04170 and SAMA_RS03275) or (SAMA_RS15235 and SAMA_RS08260) or SAMA_RS13145 or SAMA_RS08450 or SAMA_RS04105 or (SAMA_RS08450 and SAMA_RS12500)

130. aminopeptidase (rxn12641_c0), EC 3.4.13.18
   H2O + L-alanylglycine <-> Glycine + L-Alanine  (cytosol)
   Genes: SAMA_RS05965 or (SAMA_RS04170 and SAMA_RS03275) or (SAMA_RS15235 and SAMA_RS08260) or SAMA_RS13145 or SAMA_RS08450 or SAMA_RS04105 or (SAMA_RS08450 and SAMA_RS12500)

131. Gly-Try aminopeptidase (rxn12847_c0), EC 3.4.11.2
   H2O + Gly-Tyr <-> Glycine + L-Tyrosine  (cytosol)
   Genes: SAMA_RS05965 or (SAMA_RS04170 and SAMA_RS03275) or (SAMA_RS15235 and SAMA_RS08260) or SAMA_RS13145 or SAMA_RS08450 or SAMA_RS04105 or (SAMA_RS08450 and SAMA_RS12500)

132. aminopeptidase (rxn12646_c0), EC 3.4.13.18
   H2O + Gly-Gln <-> Glycine + L-Glutamine  (cytosol)
   Genes: SAMA_RS05965 or (SAMA_RS04170 and SAMA_RS03275) or (SAMA_RS15235 and SAMA_RS08260) or SAMA_RS13145 or SAMA_RS08450 or SAMA_RS04105 or (SAMA_RS08450 and SAMA_RS12500)

133. Gly-Cys aminopeptidase (rxn12844_c0), EC 3.4.11.2
   H2O + Gly-Cys <-> Glycine + L-Cysteine  (cytosol)
   Genes: SAMA_RS05965 or (SAMA_RS04170 and SAMA_RS03275) or (SAMA_RS15235 and SAMA_RS08260) or SAMA_RS13145 or SAMA_RS08450 or SAMA_RS04105 or (SAMA_RS08450 and SAMA_RS12500)

134. methionyl aminopeptidase (rxn12634_c0)
   H2O + gly-glu-L <-> L-Glutamate + Glycine  (cytosol)
   Genes: SAMA_RS05965 or (SAMA_RS04170 and SAMA_RS03275) or (SAMA_RS15235 and SAMA_RS08260) or SAMA_RS13145 or SAMA_RS08450 or SAMA_RS04105 or (SAMA_RS08450 and SAMA_RS12500)

135. 10-Formyltetrahydrofolate:L-glutamate ligase (ADP-forming) (rxn01210_c0), EC 6.3.2.12, 6.3.2.17
   ATP + L-Glutamate + 10-Formyltetrahydrofolate -> ADP + Phosphate + H+ + 10-Formyl-THF-L-glutamate  (cytosol)
   Genes: SAMA_RS11230

136. methionyl aminopeptidase (rxn12640_c0)
   H2O + ala-L-glu-L <-> L-Glutamate + L-Alanine  (cytosol)
   Genes: SAMA_RS05965 or (SAMA_RS04170 and SAMA_RS03275) or (SAMA_RS15235 and SAMA_RS08260) or SAMA_RS13145 or SAMA_RS08450 or SAMA_RS04105 or (SAMA_RS08450 and SAMA_RS12500)

137. 4-Hydroxy-L-glutamate:2-oxoglutarate aminotransferase (rxn02339_c0), EC 2.6.1.23
   2-Oxoglutarate + 4-Hydroxy-L-glutamate <-> L-Glutamate + 4-Hydroxy-2-oxoglutarate  (cytosol)
   Genes: SAMA_RS10520 and SAMA_RS09035 and SAMA_RS09410

138. gamma-glutamyltranspeptidase family protein (rxn02792_c0), EC 2.3.2.2
   L-Glutamate + H+ + L-3-Cyanoalanine -> H2O + CO2 + gamma-Glutamyl-3-aminopropiononitrile  (cytosol)
   Genes: SAMA_RS03535 and SAMA_RS08165

139. methionyl aminopeptidase (rxn12644_c0)
   H2O + ala-L-Thr-L <-> L-Alanine + L-Threonine  (cytosol)
   Genes: SAMA_RS05965 or (SAMA_RS04170 and SAMA_RS03275) or (SAMA_RS15235 and SAMA_RS08260) or SAMA_RS13145 or SAMA_RS08450 or SAMA_RS04105 or (SAMA_RS08450 and SAMA_RS12500)

140. aminopeptidase (rxn12639_c0), EC 3.4.13.18
   H2O + Ala-Gln <-> L-Alanine + L-Glutamine  (cytosol)
   Genes: SAMA_RS05965 or (SAMA_RS04170 and SAMA_RS03275) or (SAMA_RS15235 and SAMA_RS08260) or SAMA_RS13145 or SAMA_RS08450 or SAMA_RS04105 or (SAMA_RS08450 and SAMA_RS12500)

141. aminopeptidase (rxn12633_c0), EC 3.4.13.18
   H2O + ala-L-asp-L <-> L-Alanine + L-Aspartate  (cytosol)
   Genes: SAMA_RS05965 or (SAMA_RS04170 and SAMA_RS03275) or (SAMA_RS15235 and SAMA_RS08260) or SAMA_RS13145 or SAMA_RS08450 or SAMA_RS04105 or (SAMA_RS08450 and SAMA_RS12500)

142. aminopeptidase (rxn12642_c0), EC 3.4.13.18
   H2O + Ala-His <-> L-Alanine + L-Histidine  (cytosol)
   Genes: SAMA_RS05965 or (SAMA_RS04170 and SAMA_RS03275) or (SAMA_RS15235 and SAMA_RS08260) or SAMA_RS13145 or SAMA_RS08450 or SAMA_RS04105 or (SAMA_RS08450 and SAMA_RS12500)

143. methionyl aminopeptidase (rxn12636_c0)
   H2O + H+ + met-L-ala-L <-> L-Alanine + L-Methionine  (cytosol)
   Genes: SAMA_RS05965 or (SAMA_RS04170 and SAMA_RS03275) or (SAMA_RS15235 and SAMA_RS08260) or SAMA_RS13145 or SAMA_RS08450 or SAMA_RS04105 or (SAMA_RS08450 and SAMA_RS12500)

144. aminopeptidase (rxn12635_c0), EC 3.4.13.18
   H2O + Gly-Met <-> Glycine + L-Methionine  (cytosol)
   Genes: SAMA_RS05965 or (SAMA_RS04170 and SAMA_RS03275) or (SAMA_RS15235 and SAMA_RS08260) or SAMA_RS13145 or SAMA_RS08450 or SAMA_RS04105 or (SAMA_RS08450 and SAMA_RS12500)

145. Gly-Leu aminopeptidase (rxn12845_c0), EC 3.4.11.2
   H2O + Gly-Leu <-> Glycine + L-Leucine  (cytosol)
   Genes: SAMA_RS05965 or (SAMA_RS04170 and SAMA_RS03275) or (SAMA_RS15235 and SAMA_RS08260) or SAMA_RS13145 or SAMA_RS08450 or SAMA_RS04105 or (SAMA_RS08450 and SAMA_RS12500)

146. methionyl aminopeptidase (rxn12645_c0)
   H2O + gly-asn-L <-> Glycine + L-Asparagine  (cytosol)
   Genes: SAMA_RS05965 or (SAMA_RS04170 and SAMA_RS03275) or (SAMA_RS15235 and SAMA_RS08260) or SAMA_RS13145 or SAMA_RS08450 or SAMA_RS04105 or (SAMA_RS08450 and SAMA_RS12500)

147. L-phenylalanine,tetrahydrobiopterin:oxygen oxidoreductase(4-hydroxylating) (rxn04989_c0), EC 1.14.16.1
   O2 + L-Phenylalanine + Tetrahydrobiopterin -> L-Tyrosine + 4a-Hydroxytetrahydrobiopterin  (cytosol)
   Genes: SAMA_RS11655

148. 4a-hydroxytetrahydrobiopterin hydro-lyase (rxn03236_c0), EC 4.2.1.96
   4a-Hydroxytetrahydrobiopterin <-> H2O + Dihydrobiopterin  (cytosol)
   Genes: SAMA_RS11650

149. Methyltransferase (rxn11944_c0), EC 2.1.1.-
   S-Adenosyl-homocysteine + H+ + 5-Methyltetrahydropteroyltri-L-glutamate <-> S-Adenosyl-L-methionine + Tetrahydropteroyltri-L-glutamate  (cytosol)
   Genes: SAMA_RS13765

150. 4-methyl-pentanoyl-ACP:malonyl-[acyl-carrier-protein] C-acyltransferase (decarboxylating) (rxn05413_c0), EC 2.3.1.0
   Malonyl-acyl-carrierprotein- + 4-methyl-pentanoyl-ACP -> CO2 + ACP + 6-methyl-3-oxo-heptanoyl-ACP  (cytosol)
   Genes: SAMA_RS10350 and SAMA_RS07940 and SAMA_RS10330

151. 6-methyl-3-oxo-heptanoyl-ACP:NADP+ oxidoreductase (rxn05414_c0), EC 1.1.1.0
   NADPH + H+ + 6-methyl-3-oxo-heptanoyl-ACP <-> NADP + 6-methyl-3-hydroxy-heptanoyl-ACP  (cytosol)
   Genes: SAMA_RS10340 and SAMA_RS11790

152. NAD kinase (dTTP) (rxn10060_c0), EC 2.7.1.23
   NAD + TTP <-> NADP + H+ + dTDP  (cytosol)
   Genes: SAMA_RS12735

153. methionyl aminopeptidase (rxn12638_c0)
   H2O + gly-pro-L -> Glycine + L-Proline  (cytosol)
   Genes: SAMA_RS05965 or (SAMA_RS04170 and SAMA_RS03275) or (SAMA_RS15235 and SAMA_RS08260) or SAMA_RS13145 or SAMA_RS08450 or SAMA_RS04105 or (SAMA_RS08450 and SAMA_RS12500)

154. (S)-2-methylbutanoyl-CoA:oxygen 2,3-oxidoreductase (rxn02268_c0), EC 1.3.99.2
   O2 + 2 2-Methylbutyryl-CoA -> 2 H2O + 2 Tiglyl-CoA  (cytosol)
   Genes: SAMA_RS09790 and SAMA_RS09470

155. FACOAL150(anteiso) (rxn05248_c0), EC 6.2.1.3
   ATP + CoA + fa4 -> PPi + AMP + fa4coa  (cytosol)
   Genes: SAMA_RS10115 and SAMA_RS09965 and SAMA_RS18555 and SAMA_RS15130 and SAMA_RS01410

156. 6-methyl-heptanoyl-ACP:malonyl-[acyl-carrier-protein] C-acyltransferase (decarboxylating) (rxn05417_c0), EC 2.3.1.0
   Malonyl-acyl-carrierprotein- + 6-methyl-heptanoyl-ACP -> CO2 + ACP + 8-methyl-3-oxo-nonanoyl-ACP  (cytosol)
   Genes: SAMA_RS10350 and SAMA_RS07940 and SAMA_RS10330

157. 8-methyl-3-oxo-nonanoyl-ACP:NADP+ oxidoreductase (rxn05418_c0), EC 1.1.1.0
   NADPH + H+ + 8-methyl-3-oxo-nonanoyl-ACP <-> NADP + 8-methyl-3-hydroxy-nonanoyl-ACP  (cytosol)
   Genes: SAMA_RS10340 and SAMA_RS11790

158. NCAIR synthetase and NCAIR mutase (rxn05229_c0)
   ATP + H2CO3 + AIR -> ADP + Phosphate + H+ + 5'-Phosphoribosyl-4-carboxy-5-aminoimidazole  (cytosol)
   Genes: SAMA_RS05575 and SAMA_RS05580

159. 4-amino-5-hydroxymethyl-2-methylpyrimidine synthetase (rxn09997_c0)
   H2O + AIR <-> 0.5 O2 + Phosphate + H+ + Glycolaldehyde + Toxopyrimidine  (cytosol)
   Genes: SAMA_RS09740

160. Acetyl-CoA:carbon-dioxide ligase (ADP-forming) (rxn06673_c0), EC 6.4.1.2
   Acetyl-CoA + Carboxybiotin-carboxyl-carrier protein -> Malonyl-CoA + Holo-[carboxylase]  (cytosol)
   Genes: SAMA_RS03085

161. guanylate kinase (GMP:dATP) (rxn09562_c0)
   H+ + dATP + GMP <-> GDP + dADP  (cytosol)
   Genes: SAMA_RS01435

162. RNA transcription (rxn13784_c0)
   -> RNA transcription  (cytosol)
   Genes: SAMA_RS04600 and SAMA_RS01245 and SAMA_RS01095 and SAMA_RS05025 and SAMA_RS01090 and SAMA_RS19040 and SAMA_RS04370 and SAMA_RS04315 and SAMA_RS19160 and SAMA_RS04655 and SAMA_RS00050

163. Ferrocytochrome-c:oxygen oxidoreductase (rxn00058_c0), EC 1.7.2.1, 1.9.3.1
   O2 + 4 H+ + 4 Cytochrome c2+ <-> 2 H2O + 4 Cytochrome c3+  (cytosol)
   Genes: SAMA_RS18115 or SAMA_RS09355 or SAMA_RS18120 or SAMA_RS09350 or SAMA_RS09345 or SAMA_RS09340 or SAMA_RS18130

164. aldehyde dehydrogenase (aminoacetaldehyde, NAD) (rxn05735_c0)
   H2O + NAD + Aminoacetaldehyde -> NADH + Glycine + 2 H+  (cytosol)
   Genes: SAMA_RS14910 and SAMA_RS17870

165. aminopeptidase (rxn12643_c0), EC 3.4.13.18
   H2O + Ala-Leu -> L-Alanine + L-Leucine  (cytosol)
   Genes: SAMA_RS05965 or (SAMA_RS04170 and SAMA_RS03275) or (SAMA_RS15235 and SAMA_RS08260) or SAMA_RS13145 or SAMA_RS08450 or SAMA_RS04105 or (SAMA_RS08450 and SAMA_RS12500)

166. FACOAL170(anteiso) (rxn05251_c0), EC 6.2.1.3
   ATP + CoA + fa12 -> PPi + AMP + fa12coa  (cytosol)
   Genes: SAMA_RS10115 and SAMA_RS09965 and SAMA_RS18555 and SAMA_RS15130 and SAMA_RS01410

167. 2-octaprenyl-6-methoxyphenol hydroxylase (rxn12224_c0)
   O2 + 2-Octaprenyl-6-methoxyphenol -> H2O + 2-Octaprenyl-6-methoxy-1,4-benzoquinone  (cytosol)
   Genes: SAMA_RS14250

168. Protein biosynthesis (rxn13782_c0)
   -> Protein biosynthesis  (cytosol)
   Genes: SAMA_RS01145 and SAMA_RS00200 and SAMA_RS00120 and SAMA_RS01205 and SAMA_RS04645 and SAMA_RS10205 and SAMA_RS04450 and SAMA_RS01160 and SAMA_RS06050 and SAMA_RS05460 and SAMA_RS01075 and SAMA_RS01120 and SAMA_RS11580 and SAMA_RS01760 and SAMA_RS04810 and SAMA_RS09225 and SAMA_RS04660 and SAMA_RS01170 and SAMA_RS01080 and SAMA_RS15020 and SAMA_RS01085 and SAMA_RS15985 and SAMA_RS05045 and SAMA_RS04825 and SAMA_RS01200 and SAMA_RS01185 and SAMA_RS10685 and SAMA_RS01195 and SAMA_RS04145 and SAMA_RS00115 and SAMA_RS01125 and SAMA_RS01150 and SAMA_RS08790 and SAMA_RS01140 and SAMA_RS05970 and SAMA_RS04330 and SAMA_RS09265 and SAMA_RS01135 and SAMA_RS09650 and SAMA_RS01765 and SAMA_RS01155 and SAMA_RS01215 and SAMA_RS01220 and SAMA_RS02385 and SAMA_RS01235 and SAMA_RS13490 and SAMA_RS15990 and SAMA_RS01210 and SAMA_RS01100 and SAMA_RS01250 and SAMA_RS09220 and SAMA_RS01130 and SAMA_RS17490 and SAMA_RS10210 and SAMA_RS14780 and SAMA_RS09210 and SAMA_RS14775 and SAMA_RS01165 and SAMA_RS01240 and SAMA_RS01105 and SAMA_RS01190 and SAMA_RS01180 and SAMA_RS06390 and SAMA_RS01230 and SAMA_RS01175 and SAMA_RS12365 and SAMA_RS15980 and SAMA_RS16020 and SAMA_RS16025 and SAMA_RS10360

169. 12-methyl-tridecanoyl-ACP:malonyl-[acyl-carrier-protein] C-acyltransferase (decarboxylating) (rxn05429_c0), EC 2.3.1.0
   Malonyl-acyl-carrierprotein- + 12-methyl-tridecanoyl-ACP -> CO2 + ACP + 14-methyl-3-oxo-pentadecanoyl-ACP  (cytosol)
   Genes: SAMA_RS10350 and SAMA_RS07940 and SAMA_RS10330

170. 14-methyl-3-oxo-pentadecanoyl-ACP:NADP+ oxidoreductase (rxn05430_c0), EC 1.1.1.0
   NADPH + H+ + 14-methyl-3-oxo-pentadecanoyl-ACP <-> NADP + 14-methyl-3-hydroxy-pentadecanoyl-ACP  (cytosol)
   Genes: SAMA_RS11790 and SAMA_RS10340

171. Adenosine 3',5'-bisphosphate 3'-phosphohydrolase (rxn00137_c0), EC 3.1.3.7
   H2O + Adenosine 3-5-bisphosphate -> Phosphate + AMP  (cytosol)
   Genes: SAMA_RS11705 and SAMA_RS00930

172. acyl-CoA dehydrogenase (decanoyl-CoA) (rxn10012_c0)
   NADH + H+ + (2E)-Decenoyl-CoA -> NAD + Decanoyl-CoA  (cytosol)
   Genes: SAMA_RS09790 and SAMA_RS09470

173. ATP:D-fructose 6-phosphotransferase (rxn00547_c0), EC 2.7.1.1, 2.7.1.4
   ATP + D-Fructose <-> ADP + H+ + D-fructose-6-phosphate  (cytosol)
   Genes: SAMA_RS02990

174. D-glucose-6-phosphate aldose-ketose-isomerase (rxn00558_c0), EC 5.3.1.9
   D-glucose-6-phosphate <-> D-fructose-6-phosphate  (cytosol)
   Genes: SAMA_RS04760

175. 2-Acetolactate methylmutase (rxn02187_c0), EC 5.4.99.3
   ALCTT <-> 2-Oxo-3-hydroxyisovalerate  (cytosol)
   Genes: SAMA_RS17100

176. 3-Oxooctodecanoyl-ACP:malonyl-[acyl-carrier-protein] C-acyltransferase (decarboxylating) (rxn05460_c0), EC 2.3.1.0
   hexadecanoyl-acp + Malonyl-acyl-carrierprotein- -> CO2 + ACP + 3-Oxooctodecanoyl-ACP  (cytosol)
   Genes: SAMA_RS10350 and SAMA_RS07940 and SAMA_RS10330

177. 3-Hydroxyoctodecanoyl-ACP:NADP+ oxidoreductase (rxn05461_c0), EC 1.1.1.0
   NADPH + H+ + 3-Oxooctodecanoyl-ACP <-> NADP + 3-Hydroxyoctodecanoyl-ACP  (cytosol)
   Genes: SAMA_RS10340 and SAMA_RS11790

178. rxn04132 (rxn04132_c0)
   H2O + 5-Hydroxyisourate -> CO2 + H+ + (R)-Allantoin  (cytosol)

179. FACOAL140(ISO) (rxn05247_c0), EC 6.2.1.3
   ATP + CoA + fa1 -> PPi + AMP + fa1coa  (cytosol)
   Genes: SAMA_RS10115 and SAMA_RS09965 and SAMA_RS18555 and SAMA_RS15130 and SAMA_RS01410

180. Nitrous-oxide:(acceptor) oxidoreductase (NO-forming) (rxn11932_c0), EC 1.7.99.7
   Quinol + 2 NO <-> H2O + Chinone + Nitrous oxide  (cytosol)
   Genes: SAMA_RS03830

181. Glycerone phosphate phosphohydrolase (alkaline optimum) (rxn00743_c0), EC 3.1.3.1, 3.1.3.2
   H2O + Glycerone-phosphate -> Phosphate + Glycerone  (cytosol)
   Genes: SAMA_RS02690

182. glycerol-3-phosphate: acyl-coa acyltransferase (16:0) (rxn10202_c0), EC 2.3.1.15
   H+ + Glycerol-3-phosphate + Palmitoyl-CoA -> CoA + 1-hexadecanoyl-sn-glycerol 3-phosphate  (cytosol)
   Genes: SAMA_RS18100 or (SAMA_RS04340 and SAMA_RS10355)

183. palmitoyl-1-acylglycerol-3-phosphate O-acyltransferase (rxn10211_c0), EC 2.3.1.51
   Palmitoyl-CoA + 1-hexadecanoyl-sn-glycerol 3-phosphate -> CoA + 1,2-dihexadecanoyl-sn-glycerol 3-phosphate  (cytosol)
   Genes: SAMA_RS16370 and SAMA_RS17145 and SAMA_RS00945

184. FACOAL170(ISO) (rxn05252_c0), EC 6.2.1.3
   ATP + CoA + fa11 -> PPi + AMP + fa11coa  (cytosol)
   Genes: SAMA_RS10115 and SAMA_RS09965 and SAMA_RS18555 and SAMA_RS15130 and SAMA_RS01410

185. FACOAL150(ISO) (rxn05249_c0), EC 6.2.1.3
   ATP + CoA + fa3 -> PPi + AMP + fa3coa  (cytosol)
   Genes: SAMA_RS10115 and SAMA_RS09965 and SAMA_RS18555 and SAMA_RS15130 and SAMA_RS01410

186. Dihydrolipoamide:NAD+ oxidoreductase (rxn01241_c0), EC 1.8.1.4
   NAD + Dihydrolipoamide <-> NADH + H+ + Lipoamide  (cytosol)
   Genes: SAMA_RS02050 or SAMA_RS02050

187. 1,4-alpha-glucan-branching enzyme (rxn05740_c0)
   Phosphate + Glycogen <-> Glucose-1-phosphate + glycogen(n-1)  (cytosol)
   Genes: SAMA_RS12800

188. acyl-CoA dehydrogenase (dodecanoyl-CoA) (rxn10013_c0)
   NADH + H+ + (2E)-Dodecenoyl-CoA -> NAD + Lauroyl-CoA  (cytosol)
   Genes: SAMA_RS09790 and SAMA_RS09470

189. rxn04133 (rxn04133_c0)
   H2O + 5-Hydroxyisourate -> CO2 + H+ + Allantoin  (cytosol)

190. 8-methyl-nonanoyl-ACP:malonyl-[acyl-carrier-protein] C-acyltransferase (decarboxylating) (rxn05421_c0), EC 2.3.1.0
   Malonyl-acyl-carrierprotein- + 8-methyl-nonanoyl-ACP -> CO2 + ACP + 10-methyl-3-oxo-undecanoyl-ACP  (cytosol)
   Genes: SAMA_RS10350 and SAMA_RS07940 and SAMA_RS10330

191. 10-methyl-3-oxo-undecanoyl-ACP:NADP+ oxidoreductase (rxn05422_c0), EC 1.1.1.0
   NADPH + H+ + 10-methyl-3-oxo-undecanoyl-ACP <-> NADP + 10-methyl-3-hydroxy-undecanoyl-ACP  (cytosol)
   Genes: SAMA_RS10340 and SAMA_RS11790

192. protein-dithiol:NADP+ oxidoreductase (rxn06526_c0), EC 1.8.1.8
   NADP + Protein dithiol <-> NADPH + H+ + Protein disulfide  (cytosol)
   Genes: SAMA_RS02870

193. Cystathionine L-homocysteine-lyase (deaminating) (rxn00950_c0), EC 4.4.1.8
   H2O + Cystathionine -> NH3 + Pyruvate + Homocysteine  (cytosol)
   Genes: SAMA_RS10480

194. 2-Acetolactate pyruvate-lyase (carboxylating) (rxn02185_c0), EC 2.2.1.6
   TPP + ALCTT <-> Pyruvate + 2-Hydroxyethyl-ThPP  (cytosol)
   Genes: SAMA_RS17090 and SAMA_RS10535 and SAMA_RS17095 and SAMA_RS10530

195. (S)-2-Aceto-2-hydroxybutanoate pyruvate-lyase (carboxylating) (rxn03194_c0), EC 2.2.1.6
   2-Oxobutyrate + 2-Hydroxyethyl-ThPP <-> TPP + 2-Aceto-2-hydroxybutanoate  (cytosol)
   Genes: SAMA_RS17090 and SAMA_RS10530 and SAMA_RS17095 and SAMA_RS10535

196. 10-methyl-undecanoyl-ACP:malonyl-[acyl-carrier-protein] C-acyltransferase (decarboxylating) (rxn05425_c0), EC 2.3.1.0
   Malonyl-acyl-carrierprotein- + 10-methyl-undecanoyl-ACP -> CO2 + ACP + 12-methyl-3-oxo-tridecanoyl-ACP  (cytosol)
   Genes: SAMA_RS10350 and SAMA_RS07940 and SAMA_RS10330

197. 12-methyl-3-oxo-tridecanoyl-ACP:NADP+ oxidoreductase (rxn05426_c0), EC 1.1.1.0
   NADPH + H+ + 12-methyl-3-oxo-tridecanoyl-ACP <-> NADP + 12-methyl-3-hydroxy-tridecanoyl-ACP  (cytosol)
   Genes: SAMA_RS11790 and SAMA_RS10340

198. S-Adenosyl-L-methionine hydrolase (rxn00125_c0), EC 3.3.1.2
   H+ + 5-Methylthioadenosine + L-Homoserine -> H2O + S-Adenosyl-L-methionine  (cytosol)

199. peptide-methionine:thioredoxin-disulfide S-oxidoreductase (rxn07438_c0), EC 1.8.4.12
   H2O + trdox + Peptide-L-methionine <-> trdrd + Peptide-L-methionine (R)-S-oxide  (cytosol)
   Genes: SAMA_RS10395

200. hydrogen peroxide reductase (thioredoxin) (rxn09296_c0), EC 1.11.1.-
   H2O2 + trdrd -> 2 H2O + trdox  (cytosol)
   Genes: SAMA_RS03880 and SAMA_RS16750 and SAMA_RS01310